# Fatty acid metabolism - Ferrimonas balearica
KEGG pathway fbl01212
Organism: Ferrimonas balearica (Prokaryotes > Bacteria > other Gammaproteobacteria > Ferrimonas)
Genes are placed on KEGG's reference pathway by orthology. The organism may not use every step.
Class: Pathway map

Fatty acid biosynthesis, elongation (module M00083, complete in this genome):
1. Acetyl-[acyl-carrier protein] + Malonyl-[acyl-carrier protein] => Acetoacetyl-[acp]. Acetyl-[acyl-carrier protein] + Malonyl-[acyl-carrier protein] <=> Acetoacetyl-[acp] + CO2 + Acyl-carrier protein (R04355, EC 2.3.1.179, 2.3.1.41). Catalysed by 3-oxoacyl-[acyl-carrier-protein] synthase I: Fbal_2615; 3-oxoacyl-[acyl-carrier-protein] synthase II: Fbal_1399.
2. Acetoacetyl-[acp] => (3R)-3-Hydroxybutanoyl-[acyl-carrier protein]. (3R)-3-Hydroxybutanoyl-[acyl-carrier protein] + NADP+ <=> Acetoacetyl-[acp] + NADPH + H+ (R04533, EC 1.1.1.100). Catalysed by 3-oxoacyl-[acyl-carrier protein] reductase: Fbal_1024, Fbal_1397.
3. (3R)-3-Hydroxybutanoyl-[acyl-carrier protein] => But-2-enoyl-[acyl-carrier protein]. (3R)-3-Hydroxybutanoyl-[acyl-carrier protein] <=> But-2-enoyl-[acyl-carrier protein] + H2O (R04428, EC 4.2.1.59). Catalysed by 3-hydroxyacyl-[acyl-carrier protein] dehydratase / trans-2-decenoyl-[acyl-carrier protein] isomerase: Fbal_1895; 3-hydroxyacyl-[acyl-carrier-protein] dehydratase: Fbal_0963.
4. But-2-enoyl-[acyl-carrier protein] => Butyryl-[acp]. Butyryl-[acp] + NAD+ <=> But-2-enoyl-[acyl-carrier protein] + NADH + H+ (R04429, EC 1.3.1.9). Catalysed by enoyl-[acyl-carrier protein] reductase / trans-2-enoyl-CoA reductase (NAD+): Fbal_2593.
5. Butyryl-[acp] + Malonyl-[acyl-carrier protein] => 3-Oxohexanoyl-[acp]. Butyryl-[acp] + Malonyl-[acyl-carrier protein] <=> 3-Oxohexanoyl-[acp] + CO2 + Acyl-carrier protein (R04952, EC 2.3.1.179, 2.3.1.41). Catalysed by 3-oxoacyl-[acyl-carrier-protein] synthase I: Fbal_2615; 3-oxoacyl-[acyl-carrier-protein] synthase II: Fbal_1399.
6. 3-Oxohexanoyl-[acp] => (3R)-3-Hydroxyhexanoyl-[acyl-carrier protein]. (3R)-3-Hydroxyhexanoyl-[acyl-carrier protein] + NADP+ <=> 3-Oxohexanoyl-[acp] + NADPH + H+ (R04953, EC 1.1.1.100). Catalysed by 3-oxoacyl-[acyl-carrier protein] reductase: Fbal_1024, Fbal_1397.
7. (3R)-3-Hydroxyhexanoyl-[acyl-carrier protein] => trans-Hex-2-enoyl-[acp]. (3R)-3-Hydroxyhexanoyl-[acyl-carrier protein] <=> trans-Hex-2-enoyl-[acp] + H2O (R04954, EC 4.2.1.59). Catalysed by 3-hydroxyacyl-[acyl-carrier protein] dehydratase / trans-2-decenoyl-[acyl-carrier protein] isomerase: Fbal_1895; 3-hydroxyacyl-[acyl-carrier-protein] dehydratase: Fbal_0963.
8. trans-Hex-2-enoyl-[acp] => Hexanoyl-[acp]. Hexanoyl-[acp] + NAD+ <=> trans-Hex-2-enoyl-[acp] + NADH + H+ (R04955, EC 1.3.1.9). Catalysed by enoyl-[acyl-carrier protein] reductase / trans-2-enoyl-CoA reductase (NAD+): Fbal_2593.
9. Hexanoyl-[acp] + Malonyl-[acyl-carrier protein] => 3-Oxooctanoyl-[acp]. Hexanoyl-[acp] + Malonyl-[acyl-carrier protein] <=> 3-Oxooctanoyl-[acp] + CO2 + Acyl-carrier protein (R04957, EC 2.3.1.179, 2.3.1.41). Catalysed by 3-oxoacyl-[acyl-carrier-protein] synthase I: Fbal_2615; 3-oxoacyl-[acyl-carrier-protein] synthase II: Fbal_1399.
10. 3-Oxooctanoyl-[acp] => (3R)-3-Hydroxyoctanoyl-[acyl-carrier protein]. (3R)-3-Hydroxyoctanoyl-[acyl-carrier protein] + NADP+ <=> 3-Oxooctanoyl-[acp] + NADPH + H+ (R04536, EC 1.1.1.100). Catalysed by 3-oxoacyl-[acyl-carrier protein] reductase: Fbal_1024, Fbal_1397.
11. (3R)-3-Hydroxyoctanoyl-[acyl-carrier protein] => trans-Oct-2-enoyl-[acp]. (3R)-3-Hydroxyoctanoyl-[acyl-carrier protein] <=> trans-Oct-2-enoyl-[acp] + H2O (R04537, EC 4.2.1.59). Catalysed by 3-hydroxyacyl-[acyl-carrier protein] dehydratase / trans-2-decenoyl-[acyl-carrier protein] isomerase: Fbal_1895; 3-hydroxyacyl-[acyl-carrier-protein] dehydratase: Fbal_0963.
12. trans-Oct-2-enoyl-[acp] => Octanoyl-[acp]. Octanoyl-[acp] + NAD+ <=> trans-Oct-2-enoyl-[acp] + NADH + H+ (R04958, EC 1.3.1.9). Catalysed by enoyl-[acyl-carrier protein] reductase / trans-2-enoyl-CoA reductase (NAD+): Fbal_2593.
13. Octanoyl-[acp] + Malonyl-[acyl-carrier protein] => 3-Oxodecanoyl-[acp]. Octanoyl-[acp] + Malonyl-[acyl-carrier protein] <=> 3-Oxodecanoyl-[acp] + CO2 + Acyl-carrier protein (R04960, EC 2.3.1.179, 2.3.1.41). Catalysed by 3-oxoacyl-[acyl-carrier-protein] synthase I: Fbal_2615; 3-oxoacyl-[acyl-carrier-protein] synthase II: Fbal_1399.
14. 3-Oxodecanoyl-[acp] => (3R)-3-Hydroxydecanoyl-[acyl-carrier protein]. (3R)-3-Hydroxydecanoyl-[acyl-carrier protein] + NADP+ <=> 3-Oxodecanoyl-[acp] + NADPH (R04534, EC 1.1.1.100). Catalysed by 3-oxoacyl-[acyl-carrier protein] reductase: Fbal_1024, Fbal_1397.
15. (3R)-3-Hydroxydecanoyl-[acyl-carrier protein] => trans-Dec-2-enoyl-[acp]. (3R)-3-Hydroxydecanoyl-[acyl-carrier protein] <=> trans-Dec-2-enoyl-[acp] + H2O (R04535, EC 4.2.1.59). Catalysed by 3-hydroxyacyl-[acyl-carrier protein] dehydratase / trans-2-decenoyl-[acyl-carrier protein] isomerase: Fbal_1895; 3-hydroxyacyl-[acyl-carrier-protein] dehydratase: Fbal_0963.
16. trans-Dec-2-enoyl-[acp] => Decanoyl-[acp]. Decanoyl-[acp] + NAD+ <=> trans-Dec-2-enoyl-[acp] + NADH + H+ (R04961, EC 1.3.1.9). Catalysed by enoyl-[acyl-carrier protein] reductase / trans-2-enoyl-CoA reductase (NAD+): Fbal_2593.
17. Decanoyl-[acp] + Malonyl-[acyl-carrier protein] => 3-Oxododecanoyl-[acp]. Decanoyl-[acp] + Malonyl-[acyl-carrier protein] <=> 3-Oxododecanoyl-[acp] + CO2 + Acyl-carrier protein (R04963, EC 2.3.1.179, 2.3.1.41). Catalysed by 3-oxoacyl-[acyl-carrier-protein] synthase I: Fbal_2615; 3-oxoacyl-[acyl-carrier-protein] synthase II: Fbal_1399.
18. 3-Oxododecanoyl-[acp] => (3R)-3-Hydroxydodecanoyl-[acyl-carrier protein]. (3R)-3-Hydroxydodecanoyl-[acyl-carrier protein] + NADP+ <=> 3-Oxododecanoyl-[acp] + NADPH + H+ (R04964, EC 1.1.1.100). Catalysed by 3-oxoacyl-[acyl-carrier protein] reductase: Fbal_1024, Fbal_1397.
19. (3R)-3-Hydroxydodecanoyl-[acyl-carrier protein] => trans-Dodec-2-enoyl-[acp]. (3R)-3-Hydroxydodecanoyl-[acyl-carrier protein] <=> trans-Dodec-2-enoyl-[acp] + H2O (R04965, EC 4.2.1.59). Catalysed by 3-hydroxyacyl-[acyl-carrier protein] dehydratase / trans-2-decenoyl-[acyl-carrier protein] isomerase: Fbal_1895; 3-hydroxyacyl-[acyl-carrier-protein] dehydratase: Fbal_0963.
20. trans-Dodec-2-enoyl-[acp] => Dodecanoyl-[acyl-carrier protein]. Dodecanoyl-[acyl-carrier protein] + NAD+ <=> trans-Dodec-2-enoyl-[acp] + NADH + H+ (R04724, EC 1.3.1.9). Catalysed by enoyl-[acyl-carrier protein] reductase / trans-2-enoyl-CoA reductase (NAD+): Fbal_2593.
21. Dodecanoyl-[acyl-carrier protein] + Malonyl-[acyl-carrier protein] => 3-Oxotetradecanoyl-[acp]. Dodecanoyl-[acyl-carrier protein] + Malonyl-[acyl-carrier protein] <=> 3-Oxotetradecanoyl-[acp] + CO2 + Acyl-carrier protein (R04726, EC 2.3.1.179, 2.3.1.41). Catalysed by 3-oxoacyl-[acyl-carrier-protein] synthase I: Fbal_2615; 3-oxoacyl-[acyl-carrier-protein] synthase II: Fbal_1399.
22. 3-Oxotetradecanoyl-[acp] => (3R)-3-Hydroxytetradecanoyl-[acyl-carrier protein]. (3R)-3-Hydroxytetradecanoyl-[acyl-carrier protein] + NADP+ <=> 3-Oxotetradecanoyl-[acp] + NADPH + H+ (R04566, EC 1.1.1.100). Catalysed by 3-oxoacyl-[acyl-carrier protein] reductase: Fbal_1024, Fbal_1397.
23. (3R)-3-Hydroxytetradecanoyl-[acyl-carrier protein] => trans-Tetradec-2-enoyl-[acp]. (3R)-3-Hydroxytetradecanoyl-[acyl-carrier protein] <=> trans-Tetradec-2-enoyl-[acp] + H2O (R04568, EC 4.2.1.59). Catalysed by 3-hydroxyacyl-[acyl-carrier protein] dehydratase / trans-2-decenoyl-[acyl-carrier protein] isomerase: Fbal_1895; 3-hydroxyacyl-[acyl-carrier-protein] dehydratase: Fbal_0963.
24. trans-Tetradec-2-enoyl-[acp] => Tetradecanoyl-[acp]. Tetradecanoyl-[acp] + NAD+ <=> trans-Tetradec-2-enoyl-[acp] + NADH + H+ (R04966, EC 1.3.1.9). Catalysed by enoyl-[acyl-carrier protein] reductase / trans-2-enoyl-CoA reductase (NAD+): Fbal_2593.
25. Tetradecanoyl-[acp] + Malonyl-[acyl-carrier protein] => 3-Oxohexadecanoyl-[acp]. Tetradecanoyl-[acp] + Malonyl-[acyl-carrier protein] <=> 3-Oxohexadecanoyl-[acp] + CO2 + Acyl-carrier protein (R04968, EC 2.3.1.179, 2.3.1.41). Catalysed by 3-oxoacyl-[acyl-carrier-protein] synthase I: Fbal_2615; 3-oxoacyl-[acyl-carrier-protein] synthase II: Fbal_1399.
26. 3-Oxohexadecanoyl-[acp] => (3R)-3-Hydroxypalmitoyl-[acyl-carrier protein]. (3R)-3-Hydroxypalmitoyl-[acyl-carrier protein] + NADP+ <=> 3-Oxohexadecanoyl-[acp] + NADPH + H+ (R04543, EC 1.1.1.100). Catalysed by 3-oxoacyl-[acyl-carrier protein] reductase: Fbal_1024, Fbal_1397.
27. (3R)-3-Hydroxypalmitoyl-[acyl-carrier protein] => trans-Hexadec-2-enoyl-[acp]. (3R)-3-Hydroxypalmitoyl-[acyl-carrier protein] <=> trans-Hexadec-2-enoyl-[acp] + H2O (R04544, EC 4.2.1.59). Catalysed by 3-hydroxyacyl-[acyl-carrier protein] dehydratase / trans-2-decenoyl-[acyl-carrier protein] isomerase: Fbal_1895; 3-hydroxyacyl-[acyl-carrier-protein] dehydratase: Fbal_0963.
28. trans-Hexadec-2-enoyl-[acp] => Hexadecanoyl-[acp]. Hexadecanoyl-[acp] + NAD+ <=> trans-Hexadec-2-enoyl-[acp] + NADH + H+ (R04969, EC 1.3.1.9). Catalysed by enoyl-[acyl-carrier protein] reductase / trans-2-enoyl-CoA reductase (NAD+): Fbal_2593.

beta-Oxidation (module M00087, complete in this genome):
1. Palmitoyl-CoA => trans-Hexadec-2-enoyl-CoA. Palmitoyl-CoA + FAD <=> trans-Hexadec-2-enoyl-CoA + FADH2 (R01279, EC 1.3.8.7, 1.3.99.-). Catalysed by acyl-CoA dehydrogenase: Fbal_3171; acyl-CoA dehydrogenase: Fbal_2216, Fbal_2271.
2. trans-Hexadec-2-enoyl-CoA <=> (S)-3-Hydroxyhexadecanoyl-CoA. (S)-3-Hydroxyhexadecanoyl-CoA <=> trans-Hexadec-2-enoyl-CoA + H2O (R04738, EC 4.2.1.17). Catalysed by 3-hydroxyacyl-CoA dehydrogenase / enoyl-CoA hydratase / 3-hydroxybutyryl-CoA epimerase: 3-hydroxyacyl-CoA dehydrogenase (Fbal_2630); 3-hydroxyacyl-CoA dehydrogenase / enoyl-CoA hydratase / 3-hydroxybutyryl-CoA epimerase / enoyl-CoA isomerase: Fbal_0012.
3. (S)-3-Hydroxyhexadecanoyl-CoA <=> 3-Oxopalmitoyl-CoA. (S)-3-Hydroxyhexadecanoyl-CoA + NAD+ <=> 3-Oxopalmitoyl-CoA + NADH + H+ (R04737, EC 1.1.1.35). Catalysed by 3-hydroxyacyl-CoA dehydrogenase / enoyl-CoA hydratase / 3-hydroxybutyryl-CoA epimerase: 3-hydroxyacyl-CoA dehydrogenase; 3-hydroxyacyl-CoA dehydrogenase / enoyl-CoA hydratase / 3-hydroxybutyryl-CoA epimerase / enoyl-CoA isomerase: Fbal_0012.
4. 3-Oxopalmitoyl-CoA <=> Tetradecanoyl-CoA + Acetyl-CoA. Tetradecanoyl-CoA + Acetyl-CoA <=> CoA + 3-Oxopalmitoyl-CoA (R03991, EC 2.3.1.16). Catalysed by acetyl-CoA acyltransferase: Fbal_0011, Fbal_2631.
5. Tetradecanoyl-CoA => trans-Tetradec-2-enoyl-CoA. Tetradecanoyl-CoA + FAD <=> trans-Tetradec-2-enoyl-CoA + FADH2 (R03990, EC 1.3.8.7, 1.3.99.-). Catalysed by acyl-CoA dehydrogenase: Fbal_3171; acyl-CoA dehydrogenase: Fbal_2216, Fbal_2271.
6. trans-Tetradec-2-enoyl-CoA <=> (S)-3-Hydroxytetradecanoyl-CoA. (S)-3-Hydroxytetradecanoyl-CoA <=> trans-Tetradec-2-enoyl-CoA + H2O (R04740, EC 4.2.1.17). Catalysed by 3-hydroxyacyl-CoA dehydrogenase / enoyl-CoA hydratase / 3-hydroxybutyryl-CoA epimerase: 3-hydroxyacyl-CoA dehydrogenase; 3-hydroxyacyl-CoA dehydrogenase / enoyl-CoA hydratase / 3-hydroxybutyryl-CoA epimerase / enoyl-CoA isomerase: Fbal_0012.
7. (S)-3-Hydroxytetradecanoyl-CoA <=> 3-Oxotetradecanoyl-CoA. (S)-3-Hydroxytetradecanoyl-CoA + NAD+ <=> 3-Oxotetradecanoyl-CoA + NADH (R04739, EC 1.1.1.35). Catalysed by 3-hydroxyacyl-CoA dehydrogenase / enoyl-CoA hydratase / 3-hydroxybutyryl-CoA epimerase: 3-hydroxyacyl-CoA dehydrogenase; 3-hydroxyacyl-CoA dehydrogenase / enoyl-CoA hydratase / 3-hydroxybutyryl-CoA epimerase / enoyl-CoA isomerase: Fbal_0012.
8. 3-Oxotetradecanoyl-CoA <=> Lauroyl-CoA + Acetyl-CoA. Lauroyl-CoA + Acetyl-CoA <=> CoA + 3-Oxotetradecanoyl-CoA (R03858, EC 2.3.1.16). Catalysed by acetyl-CoA acyltransferase: Fbal_0011, Fbal_2631.
9. Lauroyl-CoA => 2-trans-Dodecenoyl-CoA. Lauroyl-CoA + FAD <=> 2-trans-Dodecenoyl-CoA + FADH2 (R03857, EC 1.3.8.7, 1.3.99.-). Catalysed by acyl-CoA dehydrogenase: Fbal_3171; acyl-CoA dehydrogenase: Fbal_2216, Fbal_2271.
10. 2-trans-Dodecenoyl-CoA <=> (S)-3-Hydroxydodecanoyl-CoA. (S)-3-Hydroxydodecanoyl-CoA <=> 2-trans-Dodecenoyl-CoA + H2O (R04170, EC 4.2.1.17). Catalysed by 3-hydroxyacyl-CoA dehydrogenase / enoyl-CoA hydratase / 3-hydroxybutyryl-CoA epimerase: 3-hydroxyacyl-CoA dehydrogenase; 3-hydroxyacyl-CoA dehydrogenase / enoyl-CoA hydratase / 3-hydroxybutyryl-CoA epimerase / enoyl-CoA isomerase: Fbal_0012.
11. (S)-3-Hydroxydodecanoyl-CoA <=> 3-Oxododecanoyl-CoA. (S)-3-Hydroxydodecanoyl-CoA + NAD+ <=> 3-Oxododecanoyl-CoA + NADH + H+ (R04741, EC 1.1.1.35). Catalysed by 3-hydroxyacyl-CoA dehydrogenase / enoyl-CoA hydratase / 3-hydroxybutyryl-CoA epimerase: 3-hydroxyacyl-CoA dehydrogenase; 3-hydroxyacyl-CoA dehydrogenase / enoyl-CoA hydratase / 3-hydroxybutyryl-CoA epimerase / enoyl-CoA isomerase: Fbal_0012.
12. 3-Oxododecanoyl-CoA <=> Decanoyl-CoA + Acetyl-CoA. Decanoyl-CoA + Acetyl-CoA <=> CoA + 3-Oxododecanoyl-CoA (R04742, EC 2.3.1.16). Catalysed by acetyl-CoA acyltransferase: Fbal_0011, Fbal_2631.
13. Decanoyl-CoA => trans-Dec-2-enoyl-CoA. Decanoyl-CoA + FAD <=> trans-Dec-2-enoyl-CoA + FADH2 (R04754, EC 1.3.8.7, 1.3.99.-). Catalysed by acyl-CoA dehydrogenase: Fbal_3171; acyl-CoA dehydrogenase: Fbal_2216, Fbal_2271.
14. trans-Dec-2-enoyl-CoA <=> (S)-Hydroxydecanoyl-CoA. (S)-Hydroxydecanoyl-CoA <=> trans-Dec-2-enoyl-CoA + H2O (R04744, EC 4.2.1.17). Catalysed by 3-hydroxyacyl-CoA dehydrogenase / enoyl-CoA hydratase / 3-hydroxybutyryl-CoA epimerase: 3-hydroxyacyl-CoA dehydrogenase; 3-hydroxyacyl-CoA dehydrogenase / enoyl-CoA hydratase / 3-hydroxybutyryl-CoA epimerase / enoyl-CoA isomerase: Fbal_0012.
15. (S)-Hydroxydecanoyl-CoA <=> 3-Oxodecanoyl-CoA. Reaction R04743. No gene is listed for this step.
16. 3-Oxodecanoyl-CoA <=> Octanoyl-CoA + Acetyl-CoA. Octanoyl-CoA + Acetyl-CoA <=> CoA + 3-Oxodecanoyl-CoA (R03778, EC 2.3.1.16). Catalysed by acetyl-CoA acyltransferase: Fbal_0011, Fbal_2631.
17. Octanoyl-CoA => trans-Oct-2-enoyl-CoA. Octanoyl-CoA + FAD <=> trans-Oct-2-enoyl-CoA + FADH2 (R03777, EC 1.3.8.7, 1.3.99.-). Catalysed by acyl-CoA dehydrogenase: Fbal_3171; acyl-CoA dehydrogenase: Fbal_2216, Fbal_2271.
18. trans-Oct-2-enoyl-CoA <=> (S)-3-Hydroxyoctanoyl-CoA. (S)-3-Hydroxyoctanoyl-CoA <=> trans-Oct-2-enoyl-CoA + H2O (R04746, EC 4.2.1.17). Catalysed by 3-hydroxyacyl-CoA dehydrogenase / enoyl-CoA hydratase / 3-hydroxybutyryl-CoA epimerase: 3-hydroxyacyl-CoA dehydrogenase; 3-hydroxyacyl-CoA dehydrogenase / enoyl-CoA hydratase / 3-hydroxybutyryl-CoA epimerase / enoyl-CoA isomerase: Fbal_0012.
19. (S)-3-Hydroxyoctanoyl-CoA <=> 3-Oxooctanoyl-CoA. (S)-3-Hydroxyoctanoyl-CoA + NAD+ <=> 3-Oxooctanoyl-CoA + NADH + H+ (R04745, EC 1.1.1.35). Catalysed by 3-hydroxyacyl-CoA dehydrogenase / enoyl-CoA hydratase / 3-hydroxybutyryl-CoA epimerase: 3-hydroxyacyl-CoA dehydrogenase; 3-hydroxyacyl-CoA dehydrogenase / enoyl-CoA hydratase / 3-hydroxybutyryl-CoA epimerase / enoyl-CoA isomerase: Fbal_0012.
20. 3-Oxooctanoyl-CoA <=> Hexanoyl-CoA + Acetyl-CoA. Hexanoyl-CoA + Acetyl-CoA <=> CoA + 3-Oxooctanoyl-CoA (R04747, EC 2.3.1.16). Catalysed by acetyl-CoA acyltransferase: Fbal_0011, Fbal_2631.
21. Hexanoyl-CoA => trans-Hex-2-enoyl-CoA. Hexanoyl-CoA + FAD <=> trans-Hex-2-enoyl-CoA + FADH2 (R04751, EC 1.3.8.7, 1.3.99.-). Catalysed by acyl-CoA dehydrogenase: Fbal_3171; acyl-CoA dehydrogenase: Fbal_2216, Fbal_2271.
22. trans-Hex-2-enoyl-CoA <=> (S)-Hydroxyhexanoyl-CoA. (S)-Hydroxyhexanoyl-CoA <=> trans-Hex-2-enoyl-CoA + H2O (R04749, EC 4.2.1.17). Catalysed by 3-hydroxyacyl-CoA dehydrogenase / enoyl-CoA hydratase / 3-hydroxybutyryl-CoA epimerase: 3-hydroxyacyl-CoA dehydrogenase; 3-hydroxyacyl-CoA dehydrogenase / enoyl-CoA hydratase / 3-hydroxybutyryl-CoA epimerase / enoyl-CoA isomerase: Fbal_0012.
23. (S)-Hydroxyhexanoyl-CoA <=> 3-Oxohexanoyl-CoA. (S)-Hydroxyhexanoyl-CoA + NAD+ <=> 3-Oxohexanoyl-CoA + NADH + H+ (R04748, EC 1.1.1.35). Catalysed by 3-hydroxyacyl-CoA dehydrogenase / enoyl-CoA hydratase / 3-hydroxybutyryl-CoA epimerase: 3-hydroxyacyl-CoA dehydrogenase; 3-hydroxyacyl-CoA dehydrogenase / enoyl-CoA hydratase / 3-hydroxybutyryl-CoA epimerase / enoyl-CoA isomerase: Fbal_0012.
24. 3-Oxohexanoyl-CoA <=> Butanoyl-CoA + Acetyl-CoA. Acetyl-CoA + Butanoyl-CoA <=> CoA + 3-Oxohexanoyl-CoA (R01177, EC 2.3.1.16, 2.3.1.9). Catalysed by acetyl-CoA C-acetyltransferase: Fbal_1018; acetyl-CoA acyltransferase: Fbal_0011, Fbal_2631.
25. Butanoyl-CoA <=> Crotonoyl-CoA. Butanoyl-CoA + FAD <=> FADH2 + Crotonoyl-CoA (R01175, EC 1.3.8.7, 1.3.99.-). Catalysed by acyl-CoA dehydrogenase: Fbal_3171; acyl-CoA dehydrogenase: Fbal_2216, Fbal_2271.
26. Crotonoyl-CoA <=> (S)-3-Hydroxybutanoyl-CoA. (S)-3-Hydroxybutanoyl-CoA <=> Crotonoyl-CoA + H2O (R03026, EC 4.2.1.17). Catalysed by 3-hydroxyacyl-CoA dehydrogenase / enoyl-CoA hydratase / 3-hydroxybutyryl-CoA epimerase: 3-hydroxyacyl-CoA dehydrogenase; 3-hydroxyacyl-CoA dehydrogenase / enoyl-CoA hydratase / 3-hydroxybutyryl-CoA epimerase / enoyl-CoA isomerase: Fbal_0012.
27. (S)-3-Hydroxybutanoyl-CoA <=> Acetoacetyl-CoA. (S)-3-Hydroxybutanoyl-CoA + NAD+ <=> Acetoacetyl-CoA + NADH + H+ (R01975, EC 1.1.1.35). Catalysed by 3-hydroxyacyl-CoA dehydrogenase / enoyl-CoA hydratase / 3-hydroxybutyryl-CoA epimerase: 3-hydroxyacyl-CoA dehydrogenase; 3-hydroxyacyl-CoA dehydrogenase / enoyl-CoA hydratase / 3-hydroxybutyryl-CoA epimerase / enoyl-CoA isomerase: Fbal_0012.
28. Acetoacetyl-CoA <=> Acetyl-CoA. 2 Acetyl-CoA <=> CoA + Acetoacetyl-CoA (R00238, EC 2.3.1.16, 2.3.1.9). Catalysed by acetyl-CoA C-acetyltransferase: Fbal_1018; acetyl-CoA acyltransferase: Fbal_0011, Fbal_2631.

Fatty acid biosynthesis, initiation (module M00082, complete in this genome):
1. Acetyl-CoA => Malonyl-CoA. ATP + Acetyl-CoA + HCO3- <=> ADP + Orthophosphate + Malonyl-CoA (R00742, EC 6.4.1.2). Catalysed by acetyl-CoA carboxylase, biotin carboxylase subunit: biotin carboxylase (Fbal_0468); acetyl-CoA carboxylase carboxyl transferase subunit alpha: Fbal_0968; acetyl-CoA carboxylase carboxyl transferase subunit beta: Fbal_2610; acetyl-CoA carboxylase biotin carboxyl carrier protein: Fbal_0469.
2. Malonyl-CoA => Malonyl-[acyl-carrier protein]. Malonyl-CoA + Acyl-carrier protein <=> CoA + Malonyl-[acyl-carrier protein] (R01626, EC 2.3.1.39). Catalysed by [acyl-carrier-protein] S-malonyltransferase: Fbal_1396.
3. From the substrate of step 1: Acetyl-CoA => Acetyl-[acyl-carrier protein]. Reaction R01624. No gene is listed for this step.
4. Acetyl-[acyl-carrier protein] + Malonyl-[acyl-carrier protein] => Acetoacetyl-[acp]. Reaction R04355 (Fbal_2615, Fbal_1399), as in step 1 of module M00083.
- Alternative to steps 3-4: Acetyl-CoA + Malonyl-[acyl-carrier protein] => Acetoacetyl-[acp]. Acetyl-CoA + Malonyl-[acyl-carrier protein] <=> Acetoacetyl-[acp] + CoA + CO2 (R10707, EC 2.3.1.180). Catalysed by 3-oxoacyl-[acyl-carrier-protein] synthase III: Fbal_1395, Fbal_2404.

Further reactions:
- Hexadecanoic acid => Palmitoyl-CoA. ATP + Hexadecanoic acid + CoA <=> AMP + Palmitoyl-CoA + Diphosphate (R01280, EC 6.2.1.3). Catalysed by long-chain-fatty-acid---CoA ligase: Fbal_0108, Fbal_1347, Fbal_1719, Fbal_1722, Fbal_3026, Fbal_3779.
- Hexadecanoyl-[acp] => 3-Oxostearoyl-[acp]. Hexadecanoyl-[acp] + Malonyl-[acyl-carrier protein] <=> 3-Oxostearoyl-[acp] + Acyl-carrier protein + CO2 (R07762, EC 2.3.1.179, 2.3.1.41). Catalysed by 3-oxoacyl-[acyl-carrier-protein] synthase I: Fbal_2615; 3-oxoacyl-[acyl-carrier-protein] synthase II: Fbal_1399.
- 3-Oxostearoyl-[acp] => (3R)-3-Hydroxyoctadecanoyl-[acyl-carrier protein]. 3-Oxostearoyl-[acp] + NADPH + H+ <=> (3R)-3-Hydroxyoctadecanoyl-[acyl-carrier protein] + NADP+ (R07763, EC 1.1.1.100). Catalysed by 3-oxoacyl-[acyl-carrier protein] reductase: Fbal_1024, Fbal_1397.
- (3R)-3-Hydroxyoctadecanoyl-[acyl-carrier protein] => (2E)-Octadecenoyl-[acp]. (3R)-3-Hydroxyoctadecanoyl-[acyl-carrier protein] <=> (2E)-Octadecenoyl-[acp] + H2O (R07764, EC 2.3.1.-, 4.2.1.-). Catalysed by 3-hydroxyacyl-[acyl-carrier-protein] dehydratase: Fbal_0963.
- Links Stearoyl-CoA and Oleoyl-CoA. Stearoyl-CoA + 2 Ferrocytochrome b5 + Oxygen + 2 H+ <=> Oleoyl-CoA + 2 Ferricytochrome b5 + 2 H2O (R02222, EC 1.14.19.1). Catalysed by stearoyl-CoA desaturase (Delta-9 desaturase): Fbal_0232.

Modules complete in this genome:
- beta-Oxidation, acyl-CoA synthesis (M00086)
- Fatty acid biosynthesis, initiation (M00082)
- Fatty acid biosynthesis, elongation (M00083)
- beta-Oxidation (M00087)
